# Cardiolipin Biosynthesis CL(14:0/i-15:0/22:0/23:0) (SMP0634318)

Organism: Rattus norvegicus
Category: Metabolite Pathway / Metabolic
Propagated by homology from SMP0203412

## Summary
Cardiolipin (CL) is an important component of the inner mitochondrial membrane where it constitutes about 20% of the total lipid composition. It is essential for the optimal function of numerous enzymes that are involved in mitochondrial energy metabolism (Wikipedia). Cardiolipin biosynthesis occurs mainly in the mitochondria, but there also exists an alternative synthesis route for CDP-diacylglycerol that takes place in the endoplasmic reticulum. This second route may supplement this pathway. All membrane-localized enzymes are coloured dark green in the image. First, dihydroxyacetone phosphate (or glycerone phosphate) from glycolysis is used by the cytosolic enzyme glycerol-3-phosphate dehydrogenase [NAD(+)] to synthesize sn-glycerol 3-phosphate. Second, the mitochondrial outer membrane enzyme glycerol-3-phosphate acyltransferase esterifies an acyl-group to the sn-1 position of sn-glycerol 3-phosphate to form 1-acyl-sn-glycerol 3-phosphate (lysophosphatidic acid or LPA). Third, the enzyme 1-acyl-sn-glycerol-3-phosphate acyltransferase converts LPA into phosphatidic acid (PA or 1,2-diacyl-sn-glycerol 3-phosphate) by esterifying an acyl-group to the sn-2 position of the glycerol backbone. PA is then transferred to the inner mitochondrial membrane to continue cardiolipin synthesis. Fourth, magnesium-dependent phosphatidate cytidylyltransferase catalyzes the conversion of PA into CDP-diacylglycerol. Fifth, CDP-diacylglycerol--glycerol-3-phosphate 3-phosphatidyltransferase synthesizes phosphatidylglycerophosphate (PGP). Sixth, phosphatidylglycerophosphatase and protein-tyrosine phosphatase dephosphorylates PGP to form phosphatidylglycerol (PG). Last, cardiolipin synthase catalyzes the synthesis of cardiolipin by transferring a phosphatidyl group from a second CDP-diacylglycerol to PG. It requires a divalent metal cation cofactor.

## References
PMID 15057822, PMID 22673903, PMID 15489334, PMID 15632090